762948.4 (emmamglass/ProbioticsAndWomensHealth): Peptidoglycan biosynthesis
Organism: Rothia dentocariosa ATCC 17931
6 reactions and 9 genes.
The model file names no subsystems; reactions are grouped by the subsystem or pathway that their identifiers have in BiGG, VMH, KEGG or MetaCyc, so a group may be only a fragment of its pathway.
The model names genes by KEGG entries, such as net:Neut_0907. These are probably homologs, not this organism's own genes.

- UDP-N-acetylmuramoyl-L-alanyl-D-glutamyl-L-lysine + ATP + Ala-Ala ⇌ UDP-N-acetylmuramoyl-L-alanyl-D-glutamyl-L-lysyl-D-alanyl-D-alanine + ADP + Phosphate + H+ in the cytosol. Udp-N-Acetylmuramoyl-L-Alanyl-D-Glutamyl-L-Lysine:Alanyl-D-Alanine Ligase (Adp-Forming) (EC 6.3.2.10), encoded by net:Neut_0907 or rdn:HMPREF0733_11667.
- Bactoprenyl diphosphate + H2O → Phosphate + 2 H+ + Undecaprenylphosphate in the cytosol. Undecaprenyl-diphosphate phosphohydrolase (EC 3.6.1.27), encoded by rdn:HMPREF0733_11957 or psed:DM292_00360 or avc:NCTC10951_01946.
- Undecaprenylphosphate + UDPMurAc(oyl-L-Ala-D-gamma-Glu-L-Lys-D-Ala-D-Ala) ⇌ MurAc(oyl-L-Ala-D-gamma-Glu-L-Lys-D-Ala-D-Ala)-diphospho- undecaprenol + UMP in the cytosol. Udpmurac(Oyl-L-Ala-D-Gamma-Glu-L-Lys-D-Ala-D-Ala):Undecaprenyl-Phosphate Phospho-N-Acetylmuramoyl-Pentapeptide-Transferase (EC 2.7.8.13), encoded by rdn:HMPREF0733_11668.
- UDP-N-acetylmuramoyl-L-alanyl-D-glutamyl-6-carboxy-L-lysyl-D-alanyl- D-alanine + Undecaprenylphosphate ⇌ UMP + Undecaprenyl-diphospho-N-acetylmuramoyl-L-alanyl-D-glutamyl-meso-2-6-diaminopimeloyl-D-alanyl-D-alanine in the cytosol. Udp-N-Acetylmuramoyl-L-Alanyl-Gamma-D-Glutamyl-Meso-2,6-Diaminopimeloyl-D-Alanyl-D-Alanine:Undecaprenyl-Phosphate Phospho-N-Acetylmuramoyl-Pentapeptide-Transferase (EC 2.7.8.13), encoded by rdn:HMPREF0733_11668.
- Undecaprenyl-diphospho-N-acetylmuramoyl-L-alanyl-D-glutamyl-meso-2-6-diaminopimeloyl-D-alanyl-D-alanine + UDP-N-acetylglucosamine ⇌ Undecaprenyl-diphospho-N-acetylmuramoyl--N-acetylglucosamine-L-ala-D-glu-meso-2-6-diaminopimeloyl-D-ala-D-ala + UDP in the cytosol. Udp-N-Acetyl-D-Glucosamine:Undecaprenyl-Diphospho-N-Acetylmuramoyl-L-Alanyl-Gamma-D-Glutamyl-Meso-2,6-Diaminopimeloyl-D-Alanyl-D-Alanine 4-Beta-N-Acetylglucosaminlytransferase (EC 2.4.1.227), encoded by noo:FE634_15380 or lxy:O159_16300 or rdn:HMPREF0733_11671.
- MurAc(oyl-L-Ala-D-gamma-Glu-L-Lys-D-Ala-D-Ala)-diphospho- undecaprenol + UDP-N-acetylglucosamine ⇌ Undecaprenyl-diphospho-N-acetylmuramoyl-(N-acetylglucosamine)-L-alanyl-gamma-D-glutamyl-L-lysyl-D-alanyl-D-alanine + UDP in the cytosol. Udp-N-Acetyl-D-Glucosamine:N-Acetyl-Alpha-D-Muramyl(Oyl-L-Ala-Gamma-D-Glu-L-Lys-D-Ala-D-Ala)-Diphosphoundecaprenol 4-Beta-N-Acetylglucosaminlytransferase (EC 2.4.1.227), encoded by noo:FE634_15380 or lxy:O159_16300 or rdn:HMPREF0733_11671.

Genes: noo:FE634_15380, lxy:O159_16300, rdn:HMPREF0733_11671, rdn:HMPREF0733_11668, net:Neut_0907, rdn:HMPREF0733_11667, rdn:HMPREF0733_11957, psed:DM292_00360, avc:NCTC10951_01946